One subsystem of Path2Models BMID000000142727, a genome-scale metabolic model of Streptococcus thermophilus JIM 8232: 28 reactions and 21 genes.
The model assigns no subsystems; reactions are grouped by the KEGG pathway of their KEGG reaction, so a group may be only a fragment of its pathway. Arrows are two-way because the pipeline did not curate directions.

- ATP + L-aspartate(1-) ⇌ 4-phosphonato-L-aspartic acid(2-) + ADP in the intracellular. ATP:L-aspartate 4-phosphotransferase (EC 2.7.2.4), encoded by STH8232_0487.
- H(+) + 4-phosphonato-L-aspartic acid(2-) + NADPH ⇌ L-aspartate 4-semialdehyde + NADP(+) + phosphate in the intracellular. L-Aspartate-4-semialdehyde:NADP+ oxidoreductase (phosphorylating) (EC 1.2.1.11), encoded by STH8232_1523.
- H(+) + NADH(2-) + L-aspartate 4-semialdehyde ⇌ L-homoserine zwitterion + NAD(+) in the intracellular. L-Homoserine:NAD+ oxidoreductase (EC 1.1.1.3), encoded by STH8232_0580.
- H(+) + L-aspartate 4-semialdehyde + NADPH ⇌ L-homoserine zwitterion + NADP(+) in the intracellular. L-homoserine:NADP+ oxidoreductase (EC 1.1.1.3), encoded by STH8232_0580.
- CoA + O-succinyl-L-homoserinate(1-) ⇌ L-homoserine zwitterion + succinyl-CoA(5-) in the intracellular. Succinyl-CoA:L-homoserine O-succinyltransferase (EC 2.3.1.46), encoded by STH8232_1430.
- H(+) + NADH(2-) + 3-mercaptopyruvate ⇌ NAD(+) + 3-Mercaptolactate in the intracellular. 3-Mercaptolactate:NAD+ oxidoreductase (EC 1.1.1.27), encoded by STH8232_0838 or STH8232_1504.
- adenine + 5-S-methyl-5-thio-alpha-D-ribofuranose ⇌ 5'-S-methyl-5'-thioadenosine + H2O in the intracellular. Methylthioadenosine methylthioribohydrolase (EC 3.2.2.16, 3.2.2.9), encoded by STH8232_0746.
- H2O + L-cystathionine dizwitterion ⇌ homocysteine zwitterion + NH4(+) + pyruvate in the intracellular. L-cystathionine L-homocysteine-lyase (deaminating; pyruvate-forming) (EC 4.4.1.8), encoded by STH8232_0451 or STH8232_1040.
- homocysteine zwitterion + 5-methyltetrahydropteroyltri-L-glutamate(4-) ⇌ tetrahydropteroyltri-L-glutamate(4-) + L-methionine zwitterion in the intracellular. 5-Methyltetrahydropteroyltri-L-glutamate:L-homocysteine S-methyltransferase (EC 2.1.1.14), encoded by STH8232_0968 or STH8232_0768.
- 4-methylthio-2-oxobutanoate + L-glutamate ⇌ 2-oxoglutarate + L-methionine zwitterion in the intracellular. R07396 (EC 2.6.1.2, 2.6.1.42, 2.6.1.5, 2.6.1.57, 2.6.1.6, 2.6.1.73), encoded by STH8232_0574.
- H2O + ATP + L-methionine zwitterion ⇌ diphosphate(3-) + S-adenosyl-L-methionine + phosphate in the intracellular. ATP:L-methionine S-adenosyltransferase (EC 2.5.1.6), encoded by STH8232_1369.
- H(+) + a DNA 5-methylcytosine + S-adenosyl-L-homocysteine ⇌ DNA-Cytosines + S-adenosyl-L-methionine in the intracellular. S-Adenosyl-L-methionine:DNA (cytosine-5-)-methyltransferase (EC 2.1.1.37), encoded by STH8232_0659.
- H(+) + S-adenosyl-L-homocysteine + L-methionine zwitterion ⇌ homocysteine zwitterion + S-adenosyl-L-methionine in the intracellular. S-Adenosyl-L-methionine:L-homocysteine S-methyltransferase (EC 2.1.1.-, 2.1.1.10), encoded by STH8232_0768 or STH8232_0968.
- homocysteine zwitterion + (S)-4,5-dihydroxypentane-2,3-dione ⇌ S-(5-deoxy-D-ribos-5-yl)-L-homocysteine zwitterion in the intracellular. S-(5-deoxy-D-ribos-5-yl)-L-homocysteine homocysteine-lyase [(4S)-4,5-dihydroxypentan-2,3-dione-forming] (EC 4.4.1.21), encoded by STH8232_0503.
- adenine + S-(5-deoxy-D-ribos-5-yl)-L-homocysteine zwitterion ⇌ S-adenosyl-L-homocysteine + H2O in the intracellular. S-Adenosyl-L-homocysteine homocysteinylribohydrolase (EC 3.2.2.9), encoded by STH8232_0746.
- O-succinyl-L-homoserinate(1-) + hydrogen sulfide ⇌ homocysteine zwitterion + succinate(2-) in the intracellular. O4-succinyl-L-homoserine:hydrogen sulfide S-(3-amino-3-carboxypropyl)transferase (EC 2.5.1.-, 2.5.1.48, 4.2.99.9), encoded by STH8232_0450.
- H(+) + thioredoxin + trioxidosulfanidosulfate(1-) + O-acetyl-L-homoserine zwitterion ⇌ homocysteine zwitterion + thioredoxin disulfide + acetate + HSO(3)(-) in the intracellular. O-acetyl-L-homoserine acetate-lyase (L-homocysteine forming) (EC 2.5.1.49), encoded by STH8232_0450 or STH8232_1188.
- acetate + L-cysteine zwitterion ⇌ O-acetyl-L-serine zwitterion + hydrogen sulfide in the intracellular. O3-acetyl-L-serine:hydrogen-sulfide 2-amino-2-carboxyethyltransferase (EC 2.5.1.47, 2.5.1.49, 2.5.1.65, 4.2.99.8), encoded by STH8232_0466 or STH8232_1039.
- CoA + O-acetyl-L-serine zwitterion ⇌ acetyl-CoA(4-) + L-serine in the intracellular. acetyl-CoA:L-serine O-acetyltransferase (EC 2.3.1.30), encoded by STH8232_0124 or STH8232_1041.
- H2O + L-cysteine zwitterion ⇌ H(+) + NH4(+) + pyruvate + hydrogen sulfide in the intracellular. L-Cysteine hydrogen-sulfide-lyase (deaminating; pyruvate-forming) (EC 4.1.99.1, 4.4.1.1, 4.4.1.8), encoded by STH8232_0451 or STH8232_1040.
- O-acetyl-L-homoserine zwitterion + hydrogen sulfide ⇌ homocysteine zwitterion + acetate in the intracellular. O-acetyl-L-homoserine:hydrogen sulfide S-(3-amino-3-carboxypropyl)transferase (EC 2.5.1.49, 4.2.99.10, 4.2.99.8), encoded by STH8232_1188 or STH8232_0450.
- H(+) + acetate + L-cystathionine dizwitterion ⇌ L-cysteine zwitterion + O-acetyl-L-homoserine zwitterion in the intracellular. O-Acetyl-L-homoserine succinate-lyase (adding cysteine) (EC 2.5.1.48, 2.5.1.49, 4.2.99.9), encoded by STH8232_0450.
- H(+) + succinate(2-) + L-cystathionine dizwitterion ⇌ L-cysteine zwitterion + O-succinyl-L-homoserinate(1-) in the intracellular. O-Succinyl-L-homoserine succinate-lyase (adding cysteine) (EC 2.5.1.48, 4.2.99.9), encoded by STH8232_0450.
- H(+) + H2O + O-succinyl-L-homoserinate(1-) ⇌ 2 H(+) + NH4(+) + 2-oxobutanoate + succinate(2-) in the intracellular. O-Succinyl-L-homoserine succinate-lyase (deaminating; 2-oxobutanoate-forming) (EC 2.5.1.48, 4.2.99.9), encoded by STH8232_0450.
- H2O + L-cystine zwitterion ⇌ NH4(+) + pyruvate + 3-disulfanyl-L-alanine zwitterion in the intracellular. L-Cystine L-Cysteine-lyase (deaminating) (EC 4.4.1.1, 4.4.1.8), encoded by STH8232_0451 or STH8232_1040.
- H2O + dioxygen + L-methionine zwitterion ⇌ NH4(+) + hydrogen peroxide + 4-methylthio-2-oxobutanoate in the intracellular. L-Methionine:oxygen oxidoreductase (deaminating) (EC 1.4.3.2), encoded by STH8232_0574.
- L-methionine zwitterion + (6S)-5,6,7,8-tetrahydrofolate ⇌ homocysteine zwitterion + 5-methyltetrahydrofolate(2-) in the intracellular. 5-Methyltetrahydrofolate:L-homocysteine S-methyltransferase (EC 2.1.1.13, 2.1.1.14), encoded by STH8232_0768 or STH8232_0968.
- homocysteine zwitterion + betaine ⇌ N,N-dimethylglycine zwitterion + L-methionine zwitterion in the intracellular. Trimethylaminoacetate:L-homosysteine S-methyltransferase (EC 2.1.1.5), encoded by STH8232_0768 or STH8232_0968.

Genes: STH8232_0487, STH8232_1523, STH8232_0580, STH8232_0574, STH8232_0746, STH8232_0451, STH8232_1040, STH8232_0968, STH8232_0768, STH8232_1369, STH8232_0659, STH8232_0503, STH8232_0450, STH8232_0466, STH8232_1039, STH8232_0124, STH8232_1041, STH8232_0838, STH8232_1504, STH8232_1430, STH8232_1188

Subsystem: Cysteine and methionine metabolism